Cardiolipin Biosynthesis CL(16:0/16:0/22:0/22:0) (SMP0080942, PW081958)

Organism: Arabidopsis thaliana
Category: Metabolite Pathway / Metabolic

Description
Cardiolipin (CL) is an important component of the inner mitochondrial membrane, and it is essential for the optimal function of numerous enzymes that are involved in mitochondrial energy metabolism (Wikipedia). Cardiolipin biosynthesis occurs mainly in the mitochondria. All membrane-localized enzymes are coloured dark green in the image. First, dihydroxyacetone phosphate (or glycerone phosphate) from glycolysis is used by the chloroplastic enzyme glycerol-3-phosphate dehydrogenase [NAD(+)] to synthesize sn-glycerol 3-phosphate. Second, the mitochondrial enzyme glycerol-3-phosphate acyltransferase esterifies an acyl-group to the sn-1 position of sn-glycerol 3-phosphate to form 1-acyl-sn-glycerol 3-phosphate (lysophosphatidic acid or LPA). Third, the enzyme 1-acyl-sn-glycerol-3-phosphate acyltransferase converts LPA into phosphatidic acid (PA or 1,2-diacyl-sn-glycerol 3-phosphate) by esterifying an acyl-group to the sn-2 position of the glycerol backbone. PA is then transferred to the inner mitochondrial membrane to continue cardiolipin synthesis. Fourth, magnesium-dependent phosphatidate cytidylyltransferase catalyzes the conversion of PA into CDP-diacylglycerol. Fifth, CDP-diacylglycerol--glycerol-3-phosphate 3-phosphatidyltransferase synthesizes phosphatidylglycerophosphate (PGP). Sixth, phosphatidylglycerophosphatase and protein-tyrosine phosphatase dephosphorylates PGP to form phosphatidylglycerol (PG). Last, cardiolipin synthase catalyzes the synthesis of cardiolipin by transferring a phosphatidyl group from a second CDP-diacylglycerol to PG. It requires a divalent metal cation cofactor.

Reactions and transport
1. NADH + Dihydroxyacetone phosphate + Hydrogen Ion => NAD + Glycerol 3-phosphate; catalyst: Glycerol-3-phosphate dehydrogenase [NAD(+)], chloroplastic (DHAPRD)
2. Palmityl-CoA + Glycerol 3-phosphate => Coenzyme A + LPA(16:0/0:0); catalyst: glycerol-3-phosphate acyltransferase 1 (GPAT1)
3. Palmityl-CoA + LPA(16:0/0:0) => Coenzyme A + PA(16:0/16:0); catalyst: 1-acyl-sn-glycerol-3-phosphate acyltransferase 3 (LPAT3)
4. Transport: PA(16:0/16:0) [Mitochondrial Outer Membrane] => PA(16:0/16:0) [Mitochondrial Inner Membrane]
5. Cytidine triphosphate + PA(16:0/16:0) => Pyrophosphate + CDP-DG(16:0/16:0); catalyst: Phosphatidate cytidylyltransferase 1 (CDS1); EC 2.7.7.41
6. Glycerol 3-phosphate + CDP-DG(16:0/16:0) => Cytidine monophosphate + PGP(16:0/16:0); catalyst: CDP-diacylglycerol--glycerol-3-phosphate 3-phosphatidyltransferase 1, chloroplastic (PGP1); EC 2.7.8.5
7. Water + PGP(16:0/16:0) => PG(16:0/16:0) + Phosphate; catalyst: Putative dual specificity protein phosphatase DSP8 (AT2G35680)
8. PG(16:0/16:0) + CDP-DG(22:0/22:0) => Cytidine monophosphate + CL(16:0/16:0/22:0/22:0); catalyst: Cardiolipin synthase (CMP-forming), mitochondrial (CLS)

Linked pathways
Glycolysis via Dihydroxyacetone phosphate

Proteins
Cardiolipin synthase (CMP-forming), mitochondrial (CLS, Q93YW7); Phosphatidate cytidylyltransferase 1 (CDS1, O04928); 1-acyl-sn-glycerol-3-phosphate acyltransferase 3 (LPAT3, Q9SYC8); Putative dual specificity protein phosphatase DSP8 (AT2G35680, Q9ZQP1); glycerol-3-phosphate acyltransferase 1 (GPAT1, Q9SHJ5); CDP-diacylglycerol--glycerol-3-phosphate 3-phosphatidyltransferase 1, chloroplastic (PGP1, O80952); Glycerol-3-phosphate dehydrogenase [NAD(+)] 1, chloroplastic (DHAPRD, Q9SCX9)

Metabolites
CDP-DG(16:0/16:0); CDP-DG(22:0/22:0); CL(16:0/16:0/22:0/22:0); Coenzyme A; Cytidine monophosphate; Cytidine triphosphate; Dihydroxyacetone phosphate; Glycerol 3-phosphate; Hydrogen Ion; LPA(16:0/0:0); NAD; NADH; PA(16:0/16:0); PG(16:0/16:0); PGP(16:0/16:0); Palmityl-CoA; Phosphate; Pyrophosphate; Water

References
PMID 22409430, PMID 22303259, PMID 9628582, PMID 27862469, PMID 14593172, PMID 12897259, PMID 11130712, PMID 14993207, PMID 9085581, PMID 12068104, PMID 10617197